One subsystem of Path2Models BMID000000142419, a genome-scale metabolic model of Desulfosporosinus meridiei (strain ATCC BAA-275 / DSM 13257 / NCIMB 13706 / S10): 1 reaction and 3 genes.
The model assigns no subsystems; reactions are grouped by the KEGG pathway of their KEGG reaction, so a group may be only a fragment of its pathway. Arrows are two-way because the pipeline did not curate directions.

1. 2-Hydroxy-5-methyl-cis,cis-muconate 2-Oxo-5-methyl-cis-muconate isomerase, EC 5.3.2.-
   2-Hydroxy-5-methyl-cis,cis-muconate <-> 5-methyl-2-oxo-3-hexene-1,6-dioate  (intracellular)
   Genes: Desmer_0607 or Desmer_2679 or Desmer_2887

Subsystem: Xylene degradation